Organism: [Clostridium] citroniae WAL-17108
Category: Metabolite Pathway / Metabolic
Propagated by homology from SMP0653493

Description:
The metabolism of 1-Acyl-sn-glycero-3-phosphoethanolamine compounds represents a tightly coordinated sequence of biosynthetic and degradative processes that connect lipid metabolism with central carbon pathways such as glycolysis. The pathway typically begins with the formation of glycerol 3-phosphate, generated through the NADPH-dependent reduction of dihydroxyacetone phosphate (DHAP) by glycerol-3-phosphate dehydrogenase, linking the lipid pathway to glycolytic intermediates. This glycerol 3-phosphate then serves as a foundational scaffold for phospholipid biosynthesis. In the first acylation step, glycerol-3-phosphate acyltransferase transfers an acyl group from a corresponding acyl-CoA (such as lauroyl-, myristoyl-, or palmitoyl-CoA) to the sn-1 position, producing a lysophosphatidic acid (LysoPA) species. A second acyl chain, typically unsaturated, is added at the sn-2 position by 1-acylglycerol-3-phosphate O-acyltransferase, forming a fully acylated phosphatidic acid (PA). This PA is then activated by CDP-diglyceride synthetase using cytidine triphosphate (CTP) to yield CDP-diacylglycerol (CDP-DG), a key intermediate in the biosynthesis of phospholipids. Through the action of phosphatidylserine synthase, L-serine is incorporated to form phosphatidylserine (PS), which is subsequently decarboxylated by phosphatidylserine decarboxylase to produce phosphatidylethanolamine (PE). This PE can then undergo N-acylation of its ethanolamine headgroup, catalyzed by phospholipase A1, which transfers an additional acyl group (often saturated) from an acyl-CoA to form 1-Acyl-sn-glycero-3-phosphoethanolamine (N-acyl-PE). At this point, the N-acyl-PE molecule may function as a membrane-associated signaling or structural lipid. However, it can also be routed back into central metabolism. Glycerophosphoryl diester phosphodiesterase hydrolyzes the compound to yield 1-acyl-sn-glycerol 3-phosphate, ethanolamine, and a proton. The liberated ethanolamine is further catabolized by ethanolamine ammonia-lyase, which converts it into acetaldehyde and ammonia. Acetaldehyde is then oxidized by acetaldehyde dehydrogenase in the presence of NAD⁺ and Coenzyme A to form acetyl-CoA, a core metabolic intermediate that feeds directly into the TCA cycle or glycolysis via the acetyl-CoA.

Pathway: 1-Acyl-sn-glycero-3-phosphoglycerol (N-C12:0) metabolism (SMP0700839)